Delftia acidovorans SPH-1 (cgj-tang/MAMBO_MCMC_run): Aromatic Compounds Degradation, B Ketoadipate pathway
Organism: Delftia acidovorans
4 reactions and 8 genes.
The model file names no subsystems; reactions are grouped by the subsystem or pathway that their identifiers have in BiGG, VMH, KEGG or MetaCyc, so a group may be only a fragment of its pathway.

1. catechol 1,2-dioxygenase; (CATDOX), EC 1.13.11.1
   Catechol + O2 -> cis,cis-Muconate + H+  (cytosol)
   Genes: g.1274.peg.151 or g.1274.peg.2514 or g.1274.peg.151 or g.1274.peg.2514

2. muconate cycloisomerase (MUCCYCI), EC 5.5.1.1
   cis,cis-Muconate + H+ <-> mucolactone  (cytosol)
   Genes: g.1274.peg.1049 or g.1274.peg.285

3. 3-Dehydroshikimate hydro-lyase (DHSKDH), EC 4.2.1.118
   3-Dehydroshikimate -> Protocatechuate + H2O  (cytosol)
   Genes: g.1274.peg.1741

4. 3-oxoadipate enol-lactone hydrolase (OXOAEL), EC 3.1.1.24
   5-Oxo-4,5-dihydrofuran-2-acetate + H2O -> 3-Oxoadipate + H+  (cytosol)
   Genes: g.1274.peg.3748 or g.1274.peg.6099 or g.1274.peg.1186